Metabolic pathways - Mucilaginibacter robiniae (part 4 of 6)
KEGG pathway mrob01100
Organism: Mucilaginibacter robiniae (Prokaryotes > Bacteria > Bacteroidota > Mucilaginibacter)
Genes are placed on KEGG's reference pathway by orthology. The organism may not use every step.

C1-unit interconversion, prokaryotes (module M00140, partly present):
3. 5,10-Methenyltetrahydrofolate <=> 10-Formyltetrahydrofolate. 5,10-Methenyltetrahydrofolate + H2O <=> 10-Formyltetrahydrofolate + H+ (R01655, EC 3.5.4.9). Catalysed by methylenetetrahydrofolate dehydrogenase (NADP+) / methenyltetrahydrofolate cyclohydrolase: HH214_20940.
4. 10-Formyltetrahydrofolate <=> Tetrahydrofolate. Reaction R00943. No gene is listed for this step.

Assimilatory sulfate reduction, sulfate => H2S (module M00176, partly present):
1. Sulfate <=> Adenylyl sulfate. ATP + Sulfate <=> Diphosphate + Adenylyl sulfate (R00529, EC 2.7.7.4). Catalysed by sulfate adenylyltransferase subunit 1: HH214_13310; sulfate adenylyltransferase subunit 2: cysD (HH214_13315).
2. Adenylyl sulfate <=> 3'-Phosphoadenylyl sulfate. Reaction R00509. No gene is listed for this step.
3. 3'-Phosphoadenylyl sulfate <=> Sulfite. Thioredoxin + 3'-Phosphoadenylyl sulfate <=> Thioredoxin disulfide + Sulfite + Adenosine 3',5'-bisphosphate (R02021, EC 1.8.4.8). Catalysed by phosphoadenosine phosphosulfate reductase: HH214_13320.
4. Sulfite <=> Hydrogen sulfide. Hydrogen sulfide + 6 Oxidized ferredoxin + 3 H2O <=> Sulfite + 6 Reduced ferredoxin + 6 H+ (R00859, EC 1.8.7.1). Catalysed by sulfite reductase (ferredoxin): HH214_13335.

Isoleucine biosynthesis, pyruvate => 2-oxobutanoate (module M00535, partly present):
1. Pyruvate <=> (R)-2-Methylmalate. Reaction R07399. No gene is listed for this step.
2. (R)-2-Methylmalate <=> 2-Methylmaleate. (R)-2-Methylmalate <=> 2-Methylmaleate + H2O (R03896, EC 4.2.1.35). Catalysed by 3-isopropylmalate/(R)-2-methylmalate dehydratase large subunit: leuC; 3-isopropylmalate/(R)-2-methylmalate dehydratase small subunit: leuD.
3. 2-Methylmaleate <=> D-erythro-3-Methylmalate. 2-Methylmaleate + H2O <=> D-erythro-3-Methylmalate (R03898, EC 4.2.1.35). Catalysed by 3-isopropylmalate/(R)-2-methylmalate dehydratase large subunit: leuC; 3-isopropylmalate/(R)-2-methylmalate dehydratase small subunit: leuD.
4. D-erythro-3-Methylmalate <=> 2-Oxobutanoate. 2-Oxobutanoate + CO2 + NADH + H+ <=> D-erythro-3-Methylmalate + NAD+ (R00994, EC 1.1.1.85). Catalysed by 3-isopropylmalate dehydrogenase: leuB.

Galactose degradation, Leloir pathway, galactose => alpha-D-glucose-1P (module M00632, partly present):
1. D-Galactose <=> alpha-D-Galactose (R10619, EC 5.1.3.3). Catalysed by aldose 1-epimerase: HH214_16920.
2. alpha-D-Galactose <=> alpha-D-Galactose 1-phosphate. ATP + alpha-D-Galactose <=> ADP + alpha-D-Galactose 1-phosphate (R01092, EC 2.7.1.6). Catalysed by galactokinase: HH214_11120.
3. alpha-D-Galactose 1-phosphate + UDP-glucose <=> UDP-alpha-D-galactose + D-Glucose 1-phosphate. Reaction R00955. No gene is listed for this step.
4. UDP-alpha-D-galactose <=> UDP-glucose. Reaction R00291 (galE), as in step 1 of module M01004.

Molybdenum cofactor biosynthesis, GTP => molybdenum cofactor (module M00880, partly present):
1. GTP <=> (8S)-3',8-Cyclo-7,8-dihydroguanosine 5'-triphosphate. GTP + S-Adenosyl-L-methionine + Reduced acceptor <=> (8S)-3',8-Cyclo-7,8-dihydroguanosine 5'-triphosphate + 5'-Deoxyadenosine + L-Methionine + Acceptor (R09394, EC 4.1.99.22). Catalysed by GTP 3',8-cyclase: moaA (HH214_06760).
2. (8S)-3',8-Cyclo-7,8-dihydroguanosine 5'-triphosphate <=> Precursor Z. (8S)-3',8-Cyclo-7,8-dihydroguanosine 5'-triphosphate + H2O <=> Precursor Z + Diphosphate (R11372, EC 4.6.1.17). Catalysed by cyclic pyranopterin monophosphate synthase: moaC (HH214_06800).
3. Precursor Z <=> Molybdopterin. Precursor Z + 2 Thiocarboxy-[sulfur-carrier protein] <=> Molybdopterin + 2 Sulfur-carrier protein (R09395, EC 2.8.1.12). Catalysed by molybdopterin synthase catalytic subunit: HH214_06765.
4. Molybdopterin <=> Adenylated molybdopterin. Reaction R09726. No gene is listed for this step.
5. Adenylated molybdopterin <=> Molybdoenzyme molybdenum cofactor. Reaction R09735. No gene is listed for this step.

Proline metabolism (module M00972, partly present):
1. L-Ornithine <=> L-Glutamate 5-semialdehyde. Reaction R00667. No gene is listed for this step.
2. L-Glutamate 5-semialdehyde <=> (S)-1-Pyrroline-5-carboxylate. L-Glutamate 5-semialdehyde <=> (S)-1-Pyrroline-5-carboxylate + H2O (R03314). Non-enzymatic.
3. (S)-1-Pyrroline-5-carboxylate <=> L-Proline. L-Proline + NAD+ <=> (S)-1-Pyrroline-5-carboxylate + NADH + H+ (R01248, EC 1.5.1.2). Catalysed by pyrroline-5-carboxylate reductase: proC (HH214_19445). Alternatively: L-Proline + NADP+ <=> (S)-1-Pyrroline-5-carboxylate + NADPH + H+ (R01251, EC 1.5.1.2). Catalysed by pyrroline-5-carboxylate reductase: proC.
4. L-Proline <=> (S)-1-Pyrroline-5-carboxylate. Reaction R01253 (HH214_15470), as in step 1 of module M00970.

Serine biosynthesis, glycerate-3P => serine (module M00020, partly present):
1. 3-Phospho-D-glycerate <=> 3-Phosphonooxypyruvate. 3-Phospho-D-glycerate + NAD+ <=> 3-Phosphonooxypyruvate + NADH + H+ (R01513, EC 1.1.1.95). Catalysed by D-3-phosphoglycerate dehydrogenase / 2-oxoglutarate reductase: HH214_10790, HH214_16700, HH214_19095.
2. 3-Phosphonooxypyruvate <=> O-Phospho-L-serine. O-Phospho-L-serine + 2-Oxoglutarate <=> 3-Phosphonooxypyruvate + L-Glutamate (R04173, EC 2.6.1.52). Catalysed by phosphoserine aminotransferase: serC (HH214_19090).
3. O-Phospho-L-serine <=> L-Serine. Reaction R00582. No gene is listed for this step.

Phosphatidylethanolamine (PE) biosynthesis, PA => PS => PE (module M00093, partly present):
1. Phosphatidate <=> CDP-diacylglycerol. Reaction R01799. No gene is listed for this step.
2. CDP-diacylglycerol <=> Phosphatidylserine. CDP-diacylglycerol + L-Serine <=> CMP + Phosphatidylserine (R01800, EC 2.7.8.8). Catalysed by CDP-diacylglycerol---serine O-phosphatidyltransferase: HH214_17325.
3. Phosphatidylserine <=> Phosphatidylethanolamine. Phosphatidylserine <=> Phosphatidylethanolamine + CO2 (R02055, EC 4.1.1.65). Catalysed by phosphatidylserine decarboxylase: HH214_10915.

Glycogen degradation, glycogen => glucose-6P (module M00855, partly present):
1. Starch <=> D-Glucose 1-phosphate. Starch + Orthophosphate <=> Amylose + D-Glucose 1-phosphate (R02111, EC 2.4.1.1). Catalysed by glycogen phosphorylase: glgP (HH214_21235); pullulanase: pulA (HH214_02810).
2. D-Glucose 1-phosphate <=> D-Glucose 6-phosphate (R08639, EC 5.4.2.2). Catalysed by phosphoglucomutase: HH214_10815.

GDP-DDmanHep biosynthesis, sedoheptulose-7P => GDP-DDmanHep (module M01028, partly present):
1. Sedoheptulose 7-phosphate <=> D-glycero-alpha-D-manno-Heptose 7-phosphate (R09769, EC 5.3.1.28). Catalysed by D-sedoheptulose 7-phosphate isomerase: HH214_14355.
2. D-glycero-alpha-D-manno-Heptose 7-phosphate <=> D-glycero-alpha-D-manno-Heptose 1,7-bisphosphate. Reaction R09770. No gene is listed for this step.
3. D-glycero-alpha-D-manno-Heptose 1,7-bisphosphate <=> D-glycero-alpha-D-manno-Heptose 1-phosphate. D-glycero-alpha-D-manno-Heptose 1,7-bisphosphate + H2O <=> D-glycero-alpha-D-manno-Heptose 1-phosphate + Orthophosphate (R09771, EC 3.1.3.83). Catalysed by D-glycero-D-manno-heptose 1,7-bisphosphate phosphatase: HH214_20125.
4. D-glycero-alpha-D-manno-Heptose 1-phosphate <=> GDP-D-glycero-alpha-D-manno-heptose. Reaction R09772. No gene is listed for this step.

UDP-GalNAcA biosynthesis, UDP-GlcNAc => UDP-GalNAcA (module M01036, partly present):
1. UDP-N-acetyl-alpha-D-glucosamine <=> UDP-N-acetyl-2-amino-2-deoxy-D-glucuronate. UDP-N-acetyl-alpha-D-glucosamine + 2 NAD+ + H2O <=> UDP-N-acetyl-2-amino-2-deoxy-D-glucuronate + 2 NADH + 2 H+ (R00421, EC 1.1.1.136). Catalysed by UDP-N-acetyl-D-glucosamine/UDP-N-acetyl-D-galactosamine dehydrogenase: HH214_17470.
2. UDP-N-acetyl-2-amino-2-deoxy-D-glucuronate <=> UDP-N-acetyl-D-galactosaminuronic acid. Reaction R08706. No gene is listed for this step.
3. From the substrate of step 1: UDP-N-acetyl-alpha-D-glucosamine <=> UDP-N-acetyl-D-galactosamine. Reaction R00418. No gene is listed for this step.
4. UDP-N-acetyl-D-galactosamine <=> UDP-N-acetyl-D-galactosaminuronic acid. UDP-N-acetyl-D-galactosamine + 2 NAD+ + H2O <=> UDP-N-acetyl-D-galactosaminuronic acid + 2 NADH + 2 H+ (R06894, EC 1.1.1.-). Catalysed by UDP-N-acetyl-D-glucosamine/UDP-N-acetyl-D-galactosamine dehydrogenase: HH214_17470.

Zeaxanthin biosynthesis, lycopene => beta-carotene => zeaxanthin (module M01045, partly present):
1. Lycopene <=> gamma-Carotene. Reaction R05341. No gene is listed for this step.
2. gamma-Carotene <=> beta-Carotene. Reaction R03824. No gene is listed for this step.
3. beta-Carotene => beta-Cryptoxanthin. beta-Carotene + 2 Reduced ferredoxin + H+ + Oxygen <=> beta-Cryptoxanthin + 2 Oxidized ferredoxin + H2O (R07558, EC 1.14.15.24). Catalysed by beta-carotene 3-hydroxylase: HH214_17045.
4. beta-Cryptoxanthin => Zeaxanthin. beta-Cryptoxanthin + 2 Reduced ferredoxin + H+ + Oxygen <=> Zeaxanthin + 2 Oxidized ferredoxin + H2O (R07559, EC 1.14.15.24). Catalysed by beta-carotene 3-hydroxylase: HH214_17045.

Further reactions:
  Propenoyl-CoA <=> Propanoyl-CoA. Propanoyl-CoA + NADP+ <=> Propenoyl-CoA + NADPH + H+ (R00919, EC 1.3.1.-). Catalysed by acrylyl-CoA reductase (NADPH): HH214_03580.
  Catechol <=> 2-Hydroxymuconate semialdehyde. Catechol + Oxygen <=> 2-Hydroxymuconate semialdehyde (R00816, EC 1.13.11.2). Catalysed by catechol 2,3-dioxygenase: HH214_01850.
  4-Methylcatechol <=> 2-Hydroxy-5-methyl-cis,cis-muconic semialdehyde. 4-Methylcatechol + Oxygen <=> 2-Hydroxy-5-methyl-cis,cis-muconic semialdehyde (R05295, EC 1.13.11.2). Catalysed by catechol 2,3-dioxygenase: HH214_01850.
  2-Oxoglutarate <=> L-Glutamate. L-Glutamate + NADP+ + H2O <=> 2-Oxoglutarate + Ammonia + NADPH + H+ (R00248, EC 1.4.1.13, 1.4.1.3). Catalysed by glutamate dehydrogenase (NAD(P)+): HH214_19975; glutamate synthase (NADPH) large chain: gltB (HH214_20130); glutamate synthase (NADPH) small chain: HH214_20135.
  Uroporphyrinogen III <=> Precorrin 2. 2 S-Adenosyl-L-methionine + Uroporphyrinogen III <=> 2 S-Adenosyl-L-homocysteine + Precorrin 2 (R03194, EC 2.1.1.107). Catalysed by uroporphyrin-III C-methyltransferase: cobA (HH214_13330).
  15-cis-Phytoene <=> all-trans-Phytofluene. 15-cis-Phytoene + Acceptor <=> all-trans-Phytofluene + Reduced acceptor (R09692, EC 1.3.99.28, 1.3.99.29, 1.3.99.31). Catalysed by phytoene desaturase: crtI (HH214_06265).
  all-trans-Phytofluene <=> all-trans-zeta-Carotene. all-trans-Phytofluene + Acceptor <=> all-trans-zeta-Carotene + Reduced acceptor (R04787, EC 1.3.99.28, 1.3.99.29, 1.3.99.31). Catalysed by phytoene desaturase: crtI.
  all-trans-zeta-Carotene <=> all-trans-Neurosporene. all-trans-zeta-Carotene + Reduced acceptor + Oxygen <=> all-trans-Neurosporene + 2 H2O + Acceptor (R04798, EC 1.3.99.26, 1.3.99.28, 1.3.99.31). Catalysed by phytoene desaturase: crtI.
  all-trans-Neurosporene <=> Lycopene. all-trans-Neurosporene + Reduced acceptor + Oxygen <=> Lycopene + Acceptor + 2 H2O (R04800, EC 1.3.99.26, 1.3.99.31). Catalysed by phytoene desaturase: crtI.
  trans-Anhydromevalonate 5-phosphate <=> Isopentenyl phosphate. trans-Anhydromevalonate 5-phosphate <=> Isopentenyl phosphate + CO2 (R12895, EC 4.1.1.126). Catalysed by flavin prenyltransferase: HH214_19325.
  5-Oxopentanoate <=> Glutarate. 5-Oxopentanoate + NAD+ + H2O <=> Glutarate + NADH + H+ (R02401, EC 1.2.1.20). Catalysed by succinate-semialdehyde dehydrogenase / glutarate-semialdehyde dehydrogenase: HH214_01600.
  2-Phosphoglycolate <=> Glycolate. 2-Phosphoglycolate + H2O <=> Glycolate + Orthophosphate (R01334, EC 3.1.3.18). Catalysed by phosphoglycolate phosphatase: HH214_18935.
  Uridine <=> alpha-D-Ribose 1-phosphate. Uridine + Orthophosphate <=> Uracil + alpha-D-Ribose 1-phosphate (R01876, EC 2.4.2.3). Catalysed by uridine phosphorylase: HH214_16785.
  Thiamin monophosphate <=> Thiamin diphosphate. ATP + Thiamin monophosphate <=> ADP + Thiamin diphosphate (R00617, EC 2.7.4.16). Catalysed by thiamine-monophosphate kinase: thiL (HH214_09985).
  Demethylmenaquinol <=> Menaquinol. Demethylmenaquinol + S-Adenosyl-L-methionine <=> Menaquinol + S-Adenosyl-L-homocysteine (R09736, EC 2.1.1.163). Catalysed by demethylmenaquinone methyltransferase / 2-methoxy-6-polyprenyl-1,4-benzoquinol methylase: ubiE (HH214_01755).
  4-Hydroxybenzoate + all-trans-Polyprenyl diphosphate <=> 4-Hydroxy-3-polyprenylbenzoate. all-trans-Polyprenyl diphosphate + 4-Hydroxybenzoate <=> 4-Hydroxy-3-polyprenylbenzoate + Diphosphate (R05000, EC 2.5.1.39). Catalysed by 4-hydroxybenzoate polyprenyltransferase: HH214_01840.
  4-Hydroxy-3-polyprenylbenzoate <=> 2-Polyprenylphenol. 2-Polyprenylphenol + CO2 <=> 4-Hydroxy-3-polyprenylbenzoate (R04985, EC 4.1.1.98). Catalysed by 4-hydroxy-3-polyprenylbenzoate decarboxylase: HH214_15375; flavin prenyltransferase: HH214_19325.
  2-Methoxy-6-all-trans-polyprenyl-1,4-benzoquinol <=> 5-Methoxy-2-methyl-3-(all-trans-polyprenyl)benzene-1,4-diol. S-Adenosyl-L-methionine + 2-Methoxy-6-all-trans-polyprenyl-1,4-benzoquinol <=> S-Adenosyl-L-homocysteine + 5-Methoxy-2-methyl-3-(all-trans-polyprenyl)benzene-1,4-diol (R09737, EC 2.1.1.201). Catalysed by demethylmenaquinone methyltransferase / 2-methoxy-6-polyprenyl-1,4-benzoquinol methylase: ubiE.
  beta-D-Glucuronoside <=> D-Glucuronate. H2O + beta-D-Glucuronoside <=> D-Glucuronate + Alcohol (R01478, EC 3.2.1.31). Catalysed by beta-glucuronidase: HH214_13700.
  D-Xylulose <=> D-Xylulose 5-phosphate. ATP + D-Xylulose <=> ADP + D-Xylulose 5-phosphate (R01639, EC 2.7.1.17). Catalysed by xylulokinase: HH214_13350.
  Cob(II)yrinate a,c diamide <=> Adenosyl cobyrinate a,c diamide. 2 ATP + 2 Cob(II)yrinate a,c diamide + [Reduced NADPH---hemoprotein reductase] <=> 2 Triphosphate + 2 Adenosyl cobyrinate a,c diamide + [Oxidized NADPH---hemoprotein reductase] (R12184, EC 2.5.1.17). Catalysed by cob(I)alamin adenosyltransferase: HH214_00570.
  (GlcA)2 (GlcNAc)1 (S)1 <=> (GlcA)1 (GlcNAc)1 (S)1. G13040 + H2O <=> G09660 + D-Glucuronate (R07818, EC 3.2.1.31). Catalysed by beta-glucuronidase: HH214_13700.
  Coproporphyrin III <=> Fe-coproporphyrin III. Fe-coproporphyrin III + 2 H+ <=> Coproporphyrin III + Fe2+ (R11329, EC 4.99.1.9). Catalysed by protoporphyrin/coproporphyrin ferrochelatase: hemH.
  3-Hydroxy-L-kynurenine <=> 3-Hydroxyanthranilate. 3-Hydroxy-L-kynurenine + H2O <=> 3-Hydroxyanthranilate + L-Alanine (R02668, EC 3.7.1.3). Catalysed by kynureninase: kynU (HH214_20270).
  (Z)-But-2-ene-1,2,3-tricarboxylate <=> (2S,3R)-3-Hydroxybutane-1,2,3-tricarboxylate. (2S,3R)-3-Hydroxybutane-1,2,3-tricarboxylate <=> (Z)-But-2-ene-1,2,3-tricarboxylate + H2O (R04425, EC 4.2.1.99). Catalysed by aconitate hydratase A / 2-methylisocitrate dehydratase: HH214_03255.
  L-Leucine <=> 4-Methyl-2-oxopentanoate. L-Leucine + 2-Oxoglutarate <=> 4-Methyl-2-oxopentanoate + L-Glutamate (R01090, EC 2.6.1.42). Catalysed by branched-chain amino acid aminotransferase: HH214_16685.
  L-Galactose <=> L-Galactono-1,4-lactone. L-Galactose + NAD+ <=> L-Galactono-1,4-lactone + NADH + H+ (R07675, EC 1.1.1.122). Catalysed by D-threo-aldose 1-dehydrogenase: HH214_00335.
  Oxaloacetate <=> L-Aspartate. L-Aspartate + 2-Oxoglutarate <=> Oxaloacetate + L-Glutamate (R00355, EC 2.6.1.1). Catalysed by aspartate aminotransferase: HH214_06735, HH214_16465, HH214_19020.
  Anthraniloyl-CoA <=> 2-Methylquinolin-4-ol. Anthraniloyl-CoA + 2 Malonyl-CoA <=> 2-Methylquinolin-4-ol + 3 CO2 + 3 CoA (R12049, EC 2.3.1.-). Catalysed by acyl carrier protein: HH214_07860.
  Indoleglycerol phosphate <=> Indole. Indoleglycerol phosphate <=> Indole + D-Glyceraldehyde 3-phosphate (R02340, EC 4.2.1.20). Catalysed by tryptophan synthase alpha chain: HH214_17990; tryptophan synthase beta chain: trpB.
  D-4'-Phosphopantothenate <=> (R)-4'-Phosphopantothenoyl-L-cysteine. CTP + D-4'-Phosphopantothenate + L-Cysteine <=> CMP + Diphosphate + (R)-4'-Phosphopantothenoyl-L-cysteine (R04231, EC 6.3.2.5). Catalysed by phosphopantothenoylcysteine decarboxylase / phosphopantothenate---cysteine ligase: coaBC (HH214_03765).
  (R)-4'-Phosphopantothenoyl-L-cysteine <=> Pantetheine 4'-phosphate. (R)-4'-Phosphopantothenoyl-L-cysteine <=> Pantetheine 4'-phosphate + CO2 (R03269, EC 4.1.1.36). Catalysed by phosphopantothenoylcysteine decarboxylase / phosphopantothenate---cysteine ligase: coaBC.
  Pantetheine 4'-phosphate <=> Dephospho-CoA. ATP + Pantetheine 4'-phosphate <=> Diphosphate + Dephospho-CoA (R03035, EC 2.7.7.3). Catalysed by pantetheine-phosphate adenylyltransferase: coaD (HH214_14655).
  Acetate <=> Acetyl-CoA. ATP + Acetate + CoA <=> AMP + Diphosphate + Acetyl-CoA (R00235, EC 6.2.1.1). Catalysed by acetyl-CoA synthetase: acs (HH214_01325).
  5,10-Methylenetetrahydrofolate <=> 5-Methyltetrahydrofolate. 5-Methyltetrahydrofolate + NAD+ <=> 5,10-Methylenetetrahydrofolate + NADH + H+ (R07168, EC 1.5.1.54). Catalysed by methylenetetrahydrofolate reductase (NADH): metF (HH214_10670).
  2-Oxo-3-hydroxy-4-phosphobutanoate <=> O-Phospho-4-hydroxy-L-threonine. O-Phospho-4-hydroxy-L-threonine + 2-Oxoglutarate <=> 2-Oxo-3-hydroxy-4-phosphobutanoate + L-Glutamate (R05085, EC 2.6.1.52). Catalysed by phosphoserine aminotransferase: serC.
  3-Amino-2-oxopropyl phosphate <=> Pyridoxine phosphate. 3-Amino-2-oxopropyl phosphate + 1-Deoxy-D-xylulose 5-phosphate <=> Pyridoxine phosphate + Orthophosphate + 2 H2O (R05838, EC 2.6.99.2). Catalysed by pyridoxine 5-phosphate synthase: HH214_08155.
  Pyridoxine phosphate <=> Pyridoxal phosphate. Pyridoxine phosphate + Oxygen <=> Hydrogen peroxide + Pyridoxal phosphate (R00278, EC 1.4.3.5). Catalysed by pyridoxamine 5'-phosphate oxidase: pdxH (HH214_19765).
  D-Glyceraldehyde 3-phosphate <=> 3-Phospho-D-glycerate. D-Glyceraldehyde 3-phosphate + NADP+ + H2O <=> 3-Phospho-D-glycerate + NADPH + H+ (R01058, EC 1.2.1.9). Catalysed by glyceraldehyde-3-phosphate dehydrogenase (NADP+): HH214_02935.
  Thiamin monophosphate <=> Thiamine. Thiamin monophosphate + H2O <=> Thiamine + Orthophosphate (R02135, EC 3.1.3.100). Catalysed by ribosome biogenesis GTPase / thiamine phosphate phosphatase: rsgA (HH214_11280).
  L-Threonine <=> 2-Oxobutanoate. L-Threonine <=> 2-Oxobutanoate + Ammonia (R00996, EC 4.3.1.19). Catalysed by threonine dehydratase: ilvA (HH214_13990).
  (Gal)1 (GlcNAc)2 (S)1 <=> (Gal)1 (GlcNAc)1 (S)1. G13074 + H2O <=> G01391 + N-Acetyl-D-glucosamine (R07809, EC 3.2.1.52). Catalysed by hexosaminidase: HH214_03940, HH214_18240.
  (Gal)1 (GlcNAc)2 (S)2 <=> (Gal)1 (GlcNAc)1 (S)1. G13073 + H2O <=> G01391 + N-Acetyl-D-glucosamine 6-sulfate (R07810, EC 3.2.1.52). Catalysed by hexosaminidase: HH214_03940, HH214_18240.
  7,8-Dihydroneopterin 3'-triphosphate <=> 6-Pyruvoyltetrahydropterin. 7,8-Dihydroneopterin 3'-triphosphate <=> 6-Pyruvoyltetrahydropterin + Triphosphate (R04286, EC 4.2.3.12). Catalysed by 6-pyruvoyltetrahydropterin/6-carboxytetrahydropterin synthase: HH214_13485.
  Ammonia <=> L-Glutamine. ATP + L-Glutamate + Ammonia <=> ADP + Orthophosphate + L-Glutamine (R00253, EC 6.3.1.2). Catalysed by glutamine synthetase: HH214_18105.
  (2R)-O-Phospho-3-sulfolactate <=> (2R)-3-Sulfolactate. (2R)-O-Phospho-3-sulfolactate + H2O <=> (2R)-3-Sulfolactate + Orthophosphate (R05789, EC 3.1.3.71). Catalysed by 2-phosphosulfolactate phosphatase: HH214_11300.
  N-Acetylornithine <=> L-Ornithine. N-Acetylornithine + H2O <=> Acetate + L-Ornithine (R00669, EC 3.5.1.16). Catalysed by acetylornithine deacetylase: HH214_00785.
  L-Tyrosine <=> 3-(4-Hydroxyphenyl)pyruvate. L-Tyrosine + 2-Oxoglutarate <=> 3-(4-Hydroxyphenyl)pyruvate + L-Glutamate (R00734, EC 2.6.1.1, 2.6.1.9). Catalysed by aspartate aminotransferase: HH214_06735, HH214_16465, HH214_19020; histidinol-phosphate aminotransferase: hisC.
  Pantothenate <=> D-4'-Phosphopantothenate. ATP + Pantothenate <=> ADP + D-4'-Phosphopantothenate (R03018, EC 2.7.1.33). Catalysed by type III pantothenate kinase: HH214_07275.
  L-Ribulose 5-phosphate <=> D-Xylulose 5-phosphate (R05850, EC 5.1.3.4). Catalysed by L-ribulose-5-phosphate 4-epimerase: HH214_01020.
  L-Serine <=> Pyruvate. L-Serine <=> Pyruvate + Ammonia (R00220, EC 4.3.1.17, 4.3.1.19). Catalysed by L-serine dehydratase: HH214_13170; threonine dehydratase: ilvA.
  8-Amino-7-(carboxyamino)nonanoate <=> Dethiobiotin. 8-Amino-7-(carboxyamino)nonanoate + ATP <=> Dethiobiotin + ADP + Orthophosphate (R12934, EC 6.3.3.3). Catalysed by dethiobiotin synthetase: bioD.
  CDP-3,6-dideoxy-D-glucose <=> CDP-3,6-dideoxy-D-mannose (R04266, EC 5.1.3.10). Catalysed by CDP-paratose 2-epimerase: HH214_13615.
  L-Glutamate + L-Cysteine <=> gamma-L-Glutamyl-L-cysteine. ATP + L-Glutamate + L-Cysteine <=> ADP + Orthophosphate + gamma-L-Glutamyl-L-cysteine (R00894, EC 6.3.2.2). Catalysed by glutamate---cysteine ligase / carboxylate-amine ligase: HH214_06390.
  L-Histidine <=> Hercynine. L-Histidine + 3 S-Adenosyl-L-methionine + H+ <=> Hercynine + 3 S-Adenosyl-L-homocysteine (R01169, EC 2.1.1.44). Catalysed by L-histidine Nalpha-methyltransferase: egtD (HH214_05620).
  1D-myo-Inositol 3-phosphate <=> myo-Inositol. 1D-myo-Inositol 3-phosphate + H2O <=> myo-Inositol + Orthophosphate (R01187, EC 3.1.3.25). Catalysed by myo-inositol-1(or 4)-monophosphatase: HH214_19350.
  L-Arginine <=> Agmatine. L-Arginine <=> Agmatine + CO2 (R00566, EC 4.1.1.19). Catalysed by arginine decarboxylase: HH214_19245.
  (S)-Malate <=> Pyruvate + CO2. (S)-Malate + NADP+ <=> Pyruvate + CO2 + NADPH + H+ (R00216, EC 1.1.1.40). Catalysed by malate dehydrogenase (oxaloacetate-decarboxylating)(NADP+): HH214_13040.
  1-Acyl-sn-glycerol 3-phosphate <=> Phosphatidate. Phosphatidate + CoA <=> 1-Acyl-sn-glycerol 3-phosphate + Acyl-CoA (R02241, EC 2.3.1.51). Catalysed by 1-acyl-sn-glycerol-3-phosphate acyltransferase: HH214_07975.
  alpha-Carotene <=> Zeinoxanthin. alpha-Carotene + 2 Reduced ferredoxin + H+ + Oxygen <=> Zeinoxanthin + 2 Oxidized ferredoxin + H2O (R07530, EC 1.14.15.24). Catalysed by beta-carotene 3-hydroxylase: HH214_17045.
  Succinate semialdehyde <=> Succinate. Succinate semialdehyde + NAD+ + H2O <=> Succinate + NADH + H+ (R00713, EC 1.2.1.16). Catalysed by succinate-semialdehyde dehydrogenase / glutarate-semialdehyde dehydrogenase: HH214_01600.
  Succinate semialdehyde <=> Succinate. Succinate semialdehyde + NADP+ + H2O <=> Succinate + NADPH + H+ (R00714, EC 1.2.1.16, 1.2.1.79). Catalysed by succinate-semialdehyde dehydrogenase / glutarate-semialdehyde dehydrogenase: HH214_01600.
  alpha-D-Glucose 6-phosphate <=> D-Glucose 1-phosphate. D-Glucose 1-phosphate <=> alpha-D-Glucose 6-phosphate (R00959, EC 5.4.2.2). Catalysed by phosphoglucomutase: HH214_10815.
  Pectin <=> Pectate. Pectin + n H2O <=> n Methanol + Pectate (R02362, EC 3.1.1.11). Catalysed by pectinesterase: HH214_01260, HH214_01270.
  L-Arogenate <=> L-Phenylalanine. L-Arogenate <=> L-Phenylalanine + H2O + CO2 (R00691, EC 4.2.1.51). Catalysed by prephenate dehydratase: HH214_15450.
  myo-Inositol <=> D-Glucuronate. myo-Inositol + Oxygen <=> D-Glucuronate + H2O (R01184, EC 1.13.99.1). Catalysed by inositol oxygenase: HH214_12635.
  O-Acetyl-L-serine + Hydrogen sulfide <=> L-Cysteine. O-Acetyl-L-serine + Hydrogen sulfide <=> L-Cysteine + Acetate (R00897, EC 2.5.1.47). Catalysed by cysteine synthase: HH214_10315.
  Hexadecanoic acid <=> Palmitoyl-CoA. ATP + Hexadecanoic acid + CoA <=> AMP + Palmitoyl-CoA + Diphosphate (R01280, EC 6.2.1.3). Catalysed by long-chain-fatty-acid---CoA ligase: HH214_17885.
  Ubiquinone + NADH + H+ => Ubiquinol + NAD+. Ubiquinone + NADH + H+ + 4 H+ <=> Ubiquinol + NAD+ + 4 H+ (R11945, EC 7.1.1.2). Catalysed by NADH-quinone oxidoreductase subunit B: HH214_19795; NADH-quinone oxidoreductase subunit D: HH214_19760; NADH-quinone oxidoreductase subunit H: nuoH (HH214_01685); NADH-quinone oxidoreductase subunit K: nuoK (HH214_01670); NADH-quinone oxidoreductase subunit M: HH214_01660.
  D-Ribose 5-phosphate <=> 5-Phospho-alpha-D-ribose 1-diphosphate. ATP + D-Ribose 5-phosphate <=> AMP + 5-Phospho-alpha-D-ribose 1-diphosphate (R01049, EC 2.7.6.1). Catalysed by ribose-phosphate pyrophosphokinase: HH214_15050.
  2-Oxoadipate <=> Glutaryl-CoA. 2-Oxoadipate + CoA + NAD+ <=> Glutaryl-CoA + CO2 + NADH + H+ (R01933, EC 1.2.1.-). Catalysed by dihydrolipoyl dehydrogenase: lpdA; 2-oxoglutarate dehydrogenase E2 component (dihydrolipoamide succinyltransferase): odhB, HH214_19165.
  Malonyl-[acyl-carrier protein] + Hexadecanoyl-[acp] <=> 3-Oxostearoyl-[acp]. Hexadecanoyl-[acp] + Malonyl-[acyl-carrier protein] <=> 3-Oxostearoyl-[acp] + Acyl-carrier protein + CO2 (R07762, EC 2.3.1.179). Catalysed by 3-oxoacyl-[acyl-carrier-protein] synthase II: fabF.
  3-Oxostearoyl-[acp] <=> (3R)-3-Hydroxyoctadecanoyl-[acyl-carrier protein]. 3-Oxostearoyl-[acp] + NADPH + H+ <=> (3R)-3-Hydroxyoctadecanoyl-[acyl-carrier protein] + NADP+ (R07763, EC 1.1.1.100). Catalysed by 3-oxoacyl-[acyl-carrier protein] reductase: fabG, HH214_04210, HH214_05855, HH214_07360, HH214_12595, HH214_15380, HH214_18825, HH214_18830.
  (2E)-Octadecenoyl-[acp] <=> Octadecanoyl-[acyl-carrier protein]. (2E)-Octadecenoyl-[acp] + NADH + H+ <=> Octadecanoyl-[acyl-carrier protein] + NAD+ (R07765, EC 1.3.1.9). Catalysed by enoyl-[acyl-carrier protein] reductase I: HH214_04195.
  Retinol <=> Retinal. Retinol + NAD+ <=> Retinal + NADH + H+ (R02124, EC 1.1.1.1). Catalysed by S-(hydroxymethyl)glutathione dehydrogenase / alcohol dehydrogenase: HH214_21010.
  Links beta-Carotene and Zeaxanthin. beta-Carotene + 4 Reduced ferredoxin + 2 H+ + 2 Oxygen <=> Zeaxanthin + 4 Oxidized ferredoxin + 2 H2O (R09747, EC 1.14.15.24). Catalysed by beta-carotene 3-hydroxylase: HH214_17045.
  Zeaxanthin <=> Adonixanthin. Zeaxanthin + 2 Reduced acceptor + 2 Oxygen <=> Adonixanthin + 2 Acceptor + 3 H2O (R07571, EC 1.14.99.64). Catalysed by beta-carotene/zeaxanthin 4-ketolase: HH214_14990.
  Adonixanthin <=> Astaxanthin. Adonixanthin + 2 Reduced acceptor + 2 Oxygen <=> Astaxanthin + 2 Acceptor + 3 H2O (R07573, EC 1.14.99.64). Catalysed by beta-carotene/zeaxanthin 4-ketolase: HH214_14990.
  Hexadecanoyl-[acp] <=> Hexadecenoyl-[acyl-carrier protein]. Hexadecanoyl-[acp] + 2 Reduced ferredoxin + Oxygen + 2 H+ <=> Hexadecenoyl-[acyl-carrier protein] + 2 Oxidized ferredoxin + 2 H2O (R08161, EC 1.14.19.2). Catalysed by acyl-[acyl-carrier protein] desaturase: HH214_03700.
  Propanoyl-CoA <=> Propanoyl phosphate. Propanoyl-CoA + Orthophosphate <=> Propanoyl phosphate + CoA (R00921, EC 2.3.1.8). Catalysed by phosphate acetyltransferase: pta.
  L-Glutamate <=> L-Glutamine. L-Glutamine + H2O <=> L-Glutamate + Ammonia (R00256, EC 3.5.1.2, 6.3.5.5). Catalysed by carbamoyl-phosphate synthase large subunit: carB; carbamoyl-phosphate synthase small subunit: carA; phosphoribosylformylglycinamidine synthase subunit PurQ / glutaminase: purQ.
  2-Oxoglutaramate <=> 2-Oxoglutarate. 2-Oxoglutaramate + H2O <=> 2-Oxoglutarate + Ammonia (R00269, EC 3.5.1.3). Catalysed by omega-amidase: HH214_20805.
  L-Glutamate <=> D-Glutamate (R00260, EC 5.1.1.3). Catalysed by glutamate racemase: murI (HH214_01690).
  2-Oxoglutarate <=> L-Glutamate. 2 L-Glutamate + NADP+ <=> L-Glutamine + 2-Oxoglutarate + NADPH + H+ (R00114, EC 1.4.1.13). Catalysed by glutamate synthase (NADPH) large chain: gltB; glutamate synthase (NADPH) small chain: HH214_20135.
  L-Glutamate <=> (S)-1-Pyrroline-5-carboxylate. (S)-1-Pyrroline-5-carboxylate + NAD+ + 2 H2O <=> L-Glutamate + NADH + H+ (R00707, EC 1.2.1.88). Catalysed by 1-pyrroline-5-carboxylate dehydrogenase: pruA.
  2-Oxoglutarate <=> L-Glutamate. L-Glutamate + NAD+ + H2O <=> 2-Oxoglutarate + Ammonia + NADH + H+ (R00243, EC 1.4.1.3). Catalysed by glutamate dehydrogenase (NAD(P)+): HH214_19975.
  (4R)-4-Hydroxy-2-oxoglutarate <=> L-erythro-4-Hydroxyglutamate. L-erythro-4-Hydroxyglutamate + 2-Oxoglutarate <=> (4R)-4-Hydroxy-2-oxoglutarate + L-Glutamate (R05052, EC 2.6.1.1). Catalysed by aspartate aminotransferase: HH214_06735, HH214_16465, HH214_19020.
  L-erythro-4-Hydroxyglutamate <=> L-1-Pyrroline-3-hydroxy-5-carboxylate. L-1-Pyrroline-3-hydroxy-5-carboxylate + NAD+ + 2 H2O <=> L-erythro-4-Hydroxyglutamate + NADH + H+ (R04444, EC 1.2.1.88). Catalysed by 1-pyrroline-5-carboxylate dehydrogenase: pruA.
  L-erythro-4-Hydroxyglutamate <=> L-1-Pyrroline-3-hydroxy-5-carboxylate. L-1-Pyrroline-3-hydroxy-5-carboxylate + NADP+ + 2 H2O <=> L-erythro-4-Hydroxyglutamate + NADPH + H+ (R04445, EC 1.2.1.88). Catalysed by 1-pyrroline-5-carboxylate dehydrogenase: pruA.
  L-erythro-4-Hydroxyglutamate <=> L-4-Hydroxyglutamate semialdehyde. L-erythro-4-Hydroxyglutamate + NADH + H+ <=> L-4-Hydroxyglutamate semialdehyde + NAD+ + H2O (R05051, EC 1.2.1.88). Catalysed by 1-pyrroline-5-carboxylate dehydrogenase: pruA.
  Glycine <=> L-2-Amino-3-oxobutanoic acid. Acetyl-CoA + Glycine <=> CoA + L-2-Amino-3-oxobutanoic acid (R00371, EC 2.3.1.29). Catalysed by glycine C-acetyltransferase: kbl (HH214_07740), HH214_16675.
  Glycine <=> L-Threonine. L-Threonine <=> Glycine + Acetaldehyde (R00751, EC 4.1.2.48). Catalysed by threonine aldolase: HH214_06515, HH214_19825.
  alpha-Aminopropiononitrile <=> Alanine. alpha-Aminopropiononitrile + 2 H2O <=> Alanine + Ammonia (R03542, EC 3.5.5.1). Catalysed by nitrilase: HH214_14100.
  gamma-Amino-gamma-cyanobutanoate <=> Glutamate. gamma-Amino-gamma-cyanobutanoate + 2 H2O <=> Glutamate + Ammonia (R01887, EC 3.5.5.1). Catalysed by nitrilase: HH214_14100.
  Acetate <=> Acetyl adenylate. ATP + Acetate <=> Diphosphate + Acetyl adenylate (R00316, EC 6.2.1.1). Catalysed by acetyl-CoA synthetase: acs.
  Acetyl adenylate <=> Acetyl-CoA. Acetyl adenylate + CoA <=> AMP + Acetyl-CoA (R00236, EC 6.2.1.1). Catalysed by acetyl-CoA synthetase: acs.
